One subsystem of blankName (saracardoso/Metabolic_Models), a genome-scale metabolic model of Homo sapiens: 8 reactions and 7 genes.

reaction | equation | compartment | EC | gene rule | PMID
MAR03861 | 3-sulfinoalanine + AKG + H+ → 3-sulfinylpyruvic acid + glutamate | cytosol | 2.6.1.1 | GOT1 | -
MAR03851 | 3-sulfinylpyruvic acid + H2O → H+ + pyruvate + sulfite | cytosol | - | - | -
MAR03866 | 3-sulfinylpyruvic acid + H2O → H+ + pyruvate + sulfite | mitochondria | - | - | - Closed in the default model.
MAR03915 | SAM + THF → 5-methyl-THF + SAH | cytosol | 2.1.1.8 | HNMT | -
MAR04084 | H2O + PAP → AMP + Pi | cytosol | 3.1.3.7 | BPNT2 or BPNT1 | 10224133
MAR04187 | H2O + PAPS → adenylyl sulfate + Pi | cytosol | 3.1.3.7 | BPNT2 or BPNT1 | 10224133
MAR04701 | dimethylglycine + H+ + SAH → SAM + sarcosine | cytosol | 1.5.8.4 | SARDH or DMGDH | -
MAR04840 | H2O + H2S2O3 → 2 H+ + H2S + sulfate | cytosol | 1.1.1.50 | AKR1C4 | - Closed in the default model.

Genes: GOT1, HNMT, BPNT2, BPNT1, SARDH, DMGDH, AKR1C4

Subsystem: Sulfur metabolism